EMBL GEMs Anaerobiospirillum succiniciproducens DSM 6400: Murein Biosynthesis
Organism: Anaerobiospirillum succiniciproducens DSM 6400
13 reactions and 9 genes.
The model file names no subsystems; reactions are grouped by the subsystem or pathway that their identifiers have in BiGG, VMH, KEGG or MetaCyc, so a group may be only a fragment of its pathway.

reaction | equation | compartment | EC | gene rule | PMID
N-Acetylneuraminate pyruvate-lyase | N-Acetyl-D-mannosamine + H2O + Phosphoenolpyruvate -> N-Acetylneuraminate + Phosphate | cytosol | 2.5.1.56 | pseI [WP_027939074_1] | -
Murein D,D-carboxypeptidase (murein5p3p) (periplasm) | H2O + Two linked disacharide pentapeptide and tripeptide murein units (uncrosslinked, middle of chain) -> D-Alanine + Two linked disacharide tetrapeptide and tripeptide murein units (uncrosslinked, middle of chain) | periplasm | 3.4.16.4 | dacB [WP_052338855_1] or H524_RS16080 [WP_084281806_1] | -
Murein polymerizing transglycosylase | 2 Undecaprenyl-diphospho-N-acetylmuramoyl-(N-acetylglucosamine)-L-ala-D-glu-meso-2,6-diaminopimeloyl-D-ala-D-ala [cytosol] -> 2 H+ [cytosol] + 2 Undecaprenyl diphosphate [cytosol] + Two linked disacharide pentapeptide murein units (uncrosslinked, middle of chain) [periplasm] | several | - | H524_RS0102280 [WP_027939064_1] or H524_RS16625 [WP_027939973_1] or WP_084281597.1 or (H524_RS0102280 [WP_027939064_1] and murJ [WP_044121233_1]) or (H524_RS16625 [WP_027939973_1] and murJ [WP_044121233_1]) or (murJ [WP_044121233_1] and WP_084281597.1) | -
Murein crosslinking transpeptidase 1A:(A2pm->D-ala) (periplasm) | Two linked disacharide pentapeptide murein units (uncrosslinked, middle of chain) -> D-Alanine + Two disacharide linked murein units, pentapeptide crosslinked tetrapeptide (A2pm->D-ala) (middle of chain) | periplasm | - | H524_RS0102280 [WP_027939064_1] or WP_027940526.1 or WP_084281597.1 or H524_RS13905 [WP_084281620_1] | -
Murein D,D-carboxypeptidase (murein5px4p) (periplasm) | H2O + Two disacharide linked murein units, pentapeptide crosslinked tetrapeptide (A2pm->D-ala) (middle of chain) -> D-Alanine + Two disacharide linked murein units, tetrapeptide corsslinked tetrapeptide (A2pm->D-ala) (middle of chain) | periplasm | 3.4.16.4 | dacB [WP_052338855_1] or H524_RS16080 [WP_084281806_1] | -
Murein L,D-carboxypeptidase (murein5px4p) (periplasm) | H2O + Two disacharide linked murein units, pentapeptide crosslinked tetrapeptide (A2pm->D-ala) (middle of chain) -> D-Alanyl-D-alanine + Two disacharide linked murein units, tripeptide crosslinked tetrapeptide (A2pm->D-ala) (middle of chain) | periplasm | 3.4.17.13 | - | -
Murein crosslinking transpeptidase 1B:(A2pm->A2pm) (periplasm) | Two linked disacharide pentapeptide murein units (uncrosslinked, middle of chain) -> D-Alanyl-D-alanine + Two disacharide linked murein units, pentapeptide corsslinked tripeptide (A2pm->A2pm) (middle of chain) | periplasm | - | H524_RS0102280 [WP_027939064_1] or WP_084281597.1 | -
Murein L,D-carboxypeptidase (murein5px3p) (periplasm) | H2O + Two disacharide linked murein units, pentapeptide corsslinked tripeptide (A2pm->A2pm) (middle of chain) -> D-Alanyl-D-alanine + Two disacharide linked murein units, tripeptide crosslinked tripeptide (A2pm->A2pm) (middle of chain) | periplasm | 3.4.17.13 | - | -
Murein D,D-carboxypeptidase (murein5p5p) (periplasm) | H2O + Two linked disacharide pentapeptide murein units (uncrosslinked, middle of chain) -> D-Alanine + Two linked disacharide pentapeptide and tetrapeptide murein units (uncrosslinked, middle of chain) | periplasm | 3.4.16.4 | dacB [WP_052338855_1] or H524_RS16080 [WP_084281806_1] | -
Murein D,D-carboxypeptidase (murein5p4p) (periplasm) | H2O + Two linked disacharide pentapeptide and tetrapeptide murein units (uncrosslinked, middle of chain) -> D-Alanine + Two linked disacharide tetrapeptide murein units (uncrosslinked, middle of chain) | periplasm | 3.4.16.4 | dacB [WP_052338855_1] or H524_RS16080 [WP_084281806_1] | -
Murein polymerizing transglycosylase 2 (three linked units) | Undecaprenyl-diphospho-N-acetylmuramoyl-(N-acetylglucosamine)-L-ala-D-glu-meso-2,6-diaminopimeloyl-D-ala-D-ala [cytosol] + Two linked disacharide pentapeptide murein units (uncrosslinked, middle of chain) [periplasm] -> H+ [cytosol] + Undecaprenyl diphosphate [cytosol] + Three linked disacharide pentapeptide murein units (uncrosslinked, middle of chain) [periplasm] | several | - | H524_RS0102280 [WP_027939064_1] or H524_RS16625 [WP_027939973_1] or WP_084281597.1 or (H524_RS0102280 [WP_027939064_1] and murJ [WP_044121233_1]) or (H524_RS16625 [WP_027939973_1] and murJ [WP_044121233_1]) or (murJ [WP_044121233_1] and WP_084281597.1) | -
Murein crosslinking transpeptidase 1A:(A2pm->D-ala) (periplasm) | Three linked disacharide pentapeptide murein units (uncrosslinked, middle of chain) -> 2 D-Alanine + Three disacharide linked murein units (pentapeptide crosslinked tetrapeptide (A2pm->D-ala) tetrapeptide corsslinked tetrapeptide (A2pm->D-ala)) (middle of chain) | periplasm | - | H524_RS0102280 [WP_027939064_1] or WP_027940526.1 or WP_084281597.1 or H524_RS13905 [WP_084281620_1] | -
Murein D,D-carboxypeptidase (murein5px4px4p) (periplasm) | H2O + Three disacharide linked murein units (pentapeptide crosslinked tetrapeptide (A2pm->D-ala) tetrapeptide corsslinked tetrapeptide (A2pm->D-ala)) (middle of chain) -> D-Alanine + Three disacharide linked murein units (tetrapeptide crosslinked tetrapeptide (A2pm->D-ala) & tetrapeptide corsslinked tetrapeptide (A2pm->D-ala)) (middle of chain) | periplasm | 3.4.16.4 | dacB [WP_052338855_1] or H524_RS16080 [WP_084281806_1] | -

Genes: pseI, H524_RS0102280, WP_027940526.1, WP_084281597.1, H524_RS13905, dacB, H524_RS16080, H524_RS16625, murJ